# Glycine, serine and threonine metabolism - Mesorhizobium sp. Pch-S
KEGG pathway mesp00260
Organism: Mesorhizobium sp. Pch-S (Prokaryotes > Bacteria > Alphaproteobacteria > Mesorhizobium)
Genes are placed on KEGG's reference pathway by orthology. The organism may not use every step.
Class: Metabolism > Amino acid metabolism

Serine is derived from 3-phospho-D-glycerate, an intermediate of glycolysis, and glycine is derived from serine. Threonine is an essential amino acid, which animals cannot synthesize. In bacteria and plants, threonine is derived from aspartate.

Threonine biosynthesis, aspartate => homoserine => threonine (module M00018, complete in this genome)
1) L-Aspartate => 4-Phospho-L-aspartate. ATP + L-Aspartate <=> ADP + 4-Phospho-L-aspartate (R00480, EC 2.7.2.4). Catalysed by aspartate kinase: C1M53_15155.
2) 4-Phospho-L-aspartate => L-Aspartate 4-semialdehyde. L-Aspartate 4-semialdehyde + Orthophosphate + NADP+ <=> 4-Phospho-L-aspartate + NADPH + H+ (R02291, EC 1.2.1.11). Catalysed by aspartate-semialdehyde dehydrogenase: C1M53_11850.
3) L-Aspartate 4-semialdehyde <=> L-Homoserine. L-Homoserine + NAD+ <=> L-Aspartate 4-semialdehyde + NADH + H+ (R01773, EC 1.1.1.3). Catalysed by homoserine dehydrogenase: C1M53_24100. Alternatively: L-Homoserine + NADP+ <=> L-Aspartate 4-semialdehyde + NADPH + H+ (R01775, EC 1.1.1.3). Catalysed by homoserine dehydrogenase: C1M53_24100.
4) L-Homoserine => O-Phospho-L-homoserine. ATP + L-Homoserine <=> ADP + O-Phospho-L-homoserine (R01771, EC 2.7.1.39). Catalysed by homoserine kinase type II: C1M53_01430.
5) O-Phospho-L-homoserine => L-Threonine. O-Phospho-L-homoserine + H2O <=> L-Threonine + Orthophosphate (R01466, EC 4.2.3.1). Catalysed by threonine synthase: C1M53_01370.

Betaine degradation, bacteria, betaine => pyruvate (module M00975, complete in this genome)
1) Betaine => N,N-Dimethylglycine. Betaine + NADH + H+ + Oxygen <=> N,N-Dimethylglycine + NAD+ + Formaldehyde + H2O (R13016, EC 1.14.13.251). Catalysed by glycine betaine monooxygenase A: C1M53_23335; glycine betaine monooxygenase B: C1M53_23330.
2) N,N-Dimethylglycine => Sarcosine. N,N-Dimethylglycine + Tetrahydrofolate + Electron-transferring flavoprotein <=> Sarcosine + 5,10-Methylenetetrahydrofolate + Reduced electron-transferring flavoprotein (R01565, EC 1.5.8.4). Catalysed by dimethylglycine dehydrogenase: C1M53_21985, C1M53_24225, C1M53_24480.
3) Sarcosine => Glycine. Sarcosine + H2O + Oxygen <=> Glycine + Formaldehyde + Hydrogen peroxide (R00610, EC 1.5.3.1). Catalysed by sarcosine oxidase, subunit alpha: C1M53_17645; sarcosine oxidase, subunit beta: C1M53_17630; sarcosine oxidase, subunit delta: C1M53_17640; sarcosine oxidase, subunit gamma: C1M53_17650. Alternatively: Sarcosine + Tetrahydrofolate + Oxygen <=> Glycine + 5,10-Methylenetetrahydrofolate + Hydrogen peroxide (R12967, EC 1.5.3.24). Catalysed by sarcosine oxidase, subunit alpha: C1M53_17645; sarcosine oxidase, subunit beta: C1M53_17630; sarcosine oxidase, subunit delta: C1M53_17640; sarcosine oxidase, subunit gamma: C1M53_17650.
4) Glycine <=> L-Serine. 5,10-Methylenetetrahydrofolate + Glycine + H2O <=> Tetrahydrofolate + L-Serine (R00945, EC 2.1.2.1). Catalysed by glycine hydroxymethyltransferase: glyA (C1M53_18825), glyA (C1M53_24940).
5) L-Serine => Pyruvate. L-Serine <=> Pyruvate + Ammonia (R00220, EC 4.3.1.17, 4.3.1.19). Catalysed by L-serine dehydratase: C1M53_26850; threonine dehydratase: C1M53_02285, eutB (C1M53_04405), C1M53_14310, C1M53_29770, C1M53_30350.

Ectoine degradation, ectoine => aspartate (module M00919, complete in this genome)
1) Ectoine => N(alpha)-Acetyl-L-2,4-diaminobutyrate. Ectoine + H2O <=> N(alpha)-Acetyl-L-2,4-diaminobutyrate (R09800, EC 3.5.4.44). Catalysed by ectoine hydrolase: doeA (C1M53_04395).
2) N(alpha)-Acetyl-L-2,4-diaminobutyrate => L-2,4-Diaminobutanoate. N(alpha)-Acetyl-L-2,4-diaminobutyrate + H2O <=> L-2,4-Diaminobutanoate + Acetate (R09801, EC 3.5.1.125). Catalysed by N2-acetyl-L-2,4-diaminobutanoate deacetylase: doeB (C1M53_04390).
3) L-2,4-Diaminobutanoate => L-Aspartate 4-semialdehyde. L-Glutamate + L-Aspartate 4-semialdehyde <=> 2-Oxoglutarate + L-2,4-Diaminobutanoate (R06977, EC 2.6.1.76). Catalysed by L-2,4-diaminobutyrate transaminase: C1M53_04450, C1M53_27375.
4) L-Aspartate 4-semialdehyde => L-Aspartate. L-Aspartate 4-semialdehyde + NAD+ + H2O <=> L-Aspartate + NADH + H+ (R09805, EC 1.2.1.-). Catalysed by aspartate-semialdehyde dehydrogenase: C1M53_04445.

Serine biosynthesis, glycerate-3P => serine (module M00020, complete in this genome)
1) 3-Phospho-D-glycerate <=> 3-Phosphonooxypyruvate. 3-Phospho-D-glycerate + NAD+ <=> 3-Phosphonooxypyruvate + NADH + H+ (R01513, EC 1.1.1.95). Catalysed by D-3-phosphoglycerate dehydrogenase / 2-oxoglutarate reductase: C1M53_13470, C1M53_17405.
2) 3-Phosphonooxypyruvate <=> O-Phospho-L-serine. O-Phospho-L-serine + 2-Oxoglutarate <=> 3-Phosphonooxypyruvate + L-Glutamate (R04173, EC 2.6.1.52). Catalysed by phosphoserine aminotransferase: C1M53_13475.
3) O-Phospho-L-serine => L-Serine. O-Phospho-L-serine + H2O <=> L-Serine + Orthophosphate (R00582, EC 3.1.3.3). Catalysed by phosphoserine phosphatase: serB (C1M53_22925).

Betaine biosynthesis, choline => betaine (module M00555, complete in this genome)
1) Choline => Betaine aldehyde. Choline + Acceptor <=> Betaine aldehyde + Reduced acceptor (R01025, EC 1.1.99.1). Catalysed by choline dehydrogenase: betA (C1M53_00985).
2) Betaine aldehyde => Betaine. Betaine aldehyde + NAD+ + H2O <=> Betaine + NADH + 2 H+ (R02565, EC 1.2.1.8). Catalysed by betaine-aldehyde dehydrogenase: C1M53_00990. Alternatively: Betaine aldehyde + NADP+ + H2O <=> Betaine + NADPH + 2 H+ (R02566, EC 1.2.1.8). Catalysed by betaine-aldehyde dehydrogenase: C1M53_00990.

Glycine cleavage system (module M00621, complete in this genome)
1) Glycine + Lipoylprotein <=> [Protein]-S8-aminomethyldihydrolipoyllysine + CO2 (R03425, EC 1.4.4.2). Catalysed by glycine cleavage system P protein (glycine dehydrogenase): gcvP (C1M53_25110).
2) [Protein]-S8-aminomethyldihydrolipoyllysine + Tetrahydrofolate <=> Dihydrolipoylprotein + 5,10-Methylenetetrahydrofolate + Ammonia (R04125, EC 2.1.2.10). Catalysed by glycine cleavage system T protein (aminomethyltransferase): C1M53_25120.
3) Dihydrolipoylprotein => Lipoylprotein. Dihydrolipoylprotein + NAD+ <=> Lipoylprotein + NADH + H+ (R03815, EC 1.8.1.4). Catalysed by dihydrolipoyl dehydrogenase: lpdA (C1M53_11685), C1M53_11955, lpdA (C1M53_27215).
4) From the substrate of step 2: Glycine + Tetrahydrofolate => Ammonia + 5,10-Methylenetetrahydrofolate. Glycine + Tetrahydrofolate + NAD+ <=> 5,10-Methylenetetrahydrofolate + Ammonia + CO2 + NADH + H+ (R01221, EC 1.4.1.27). Catalysed by glycine cleavage system P protein (glycine dehydrogenase): gcvP; dihydrolipoyl dehydrogenase: lpdA, C1M53_11955; glycine cleavage system T protein (aminomethyltransferase): C1M53_25120; glycine cleavage system H protein: gcvH (C1M53_25115).

Cysteine biosynthesis, homocysteine + serine => cysteine (module M00338, complete in this genome)
1) L-Serine + L-Homocysteine => L-Cystathionine. L-Serine + L-Homocysteine <=> L-Cystathionine + H2O (R01290, EC 4.2.1.22). Catalysed by cystathionine beta-synthase: C1M53_03470, C1M53_05260.
2) L-Cystathionine <=> L-Cysteine. L-Cystathionine + H2O <=> L-Cysteine + Ammonia + 2-Oxobutanoate (R01001, EC 4.4.1.1). Catalysed by cystathionine gamma-lyase: C1M53_03475, C1M53_22405.

Further reactions
* 5-Hydroxyectoine <=> (2S,3S)-2-Acetamido-3-hydroxy-4-aminobutyrate. 5-Hydroxyectoine + H2O <=> (2S,3S)-2-Acetamido-3-hydroxy-4-aminobutyrate (R13638, EC 3.5.4.44). Catalysed by ectoine hydrolase: doeA.
* (2S,3S)-2-Acetamido-3-hydroxy-4-aminobutyrate => 4-Amino-L-allothreonine. (2S,3S)-2-Acetamido-3-hydroxy-4-aminobutyrate + H2O <=> 4-Amino-L-allothreonine + Acetate (R13639, EC 3.5.1.125). Catalysed by N2-acetyl-L-2,4-diaminobutanoate deacetylase: doeB.
* L-Threonine <=> Glycine. L-Threonine <=> Glycine + Acetaldehyde (R00751, EC 4.1.2.48). Catalysed by threonine aldolase: C1M53_17925.
* Glycine <=> L-2-Amino-3-oxobutanoic acid. Acetyl-CoA + Glycine <=> CoA + L-2-Amino-3-oxobutanoic acid (R00371, EC 2.3.1.29). Catalysed by glycine C-acetyltransferase: C1M53_25750.
* Aminoacetone => Methylglyoxal. Aminoacetone + H2O + Oxygen <=> Methylglyoxal + Ammonia + Hydrogen peroxide (R02529, EC 1.4.3.4). Catalysed by monoamine oxidase: C1M53_13720, C1M53_24600.
* Glycine <=> Glyoxylate. Glycine + 2-Oxoglutarate <=> Glyoxylate + L-Glutamate (R00372, EC 2.6.1.44). Catalysed by alanine-glyoxylate transaminase / serine-glyoxylate transaminase / serine-pyruvate transaminase: C1M53_18665.
* Glycine => 5-Aminolevulinate. Succinyl-CoA + Glycine <=> 5-Aminolevulinate + CoA + CO2 (R00830, EC 2.3.1.37). Catalysed by 5-aminolevulinate synthase: hemA (C1M53_23615).
* Glycine <=> L-Allothreonine. L-Allothreonine <=> Glycine + Acetaldehyde (R06171, EC 4.1.2.48). Catalysed by threonine aldolase: C1M53_17925.
* L-Threonine => 2-Oxobutanoate. L-Threonine <=> 2-Oxobutanoate + Ammonia (R00996, EC 4.3.1.19). Catalysed by threonine dehydratase: C1M53_02285, eutB, C1M53_14310, C1M53_29770, C1M53_30350.
* L-Threonine => L-2-Amino-3-oxobutanoic acid. L-Threonine + NAD+ <=> L-2-Amino-3-oxobutanoic acid + NADH + H+ (R01465, EC 1.1.1.103). Catalysed by threonine 3-dehydrogenase: C1M53_25755.
* L-Serine <=> Hydroxypyruvate. L-Serine + Pyruvate <=> Hydroxypyruvate + L-Alanine (R00585, EC 2.6.1.51). Catalysed by alanine-glyoxylate transaminase / serine-glyoxylate transaminase / serine-pyruvate transaminase: C1M53_18665.
* L-Serine <=> Glycine. L-Serine + Glyoxylate <=> Hydroxypyruvate + Glycine (R00588, EC 2.6.1.45). Catalysed by alanine-glyoxylate transaminase / serine-glyoxylate transaminase / serine-pyruvate transaminase: C1M53_18665.
* L-Serine => L-Cysteine. L-Serine + Hydrogen sulfide <=> L-Cysteine + H2O (R00891, EC 4.2.1.22). Catalysed by cystathionine beta-synthase: C1M53_03470, C1M53_05260.
* L-Serine => Phosphatidylserine. CDP-diacylglycerol + L-Serine <=> CMP + Phosphatidylserine (R01800, EC 2.7.8.8). Catalysed by CDP-diacylglycerol---serine O-phosphatidyltransferase: pssA (C1M53_00320), C1M53_20960.
* L-Serine => L-Tryptophan. L-Serine + Indoleglycerol phosphate <=> L-Tryptophan + D-Glyceraldehyde 3-phosphate + H2O (R02722, EC 4.2.1.20). Catalysed by tryptophan synthase alpha chain: C1M53_07575, C1M53_09950; tryptophan synthase beta chain: trpB (C1M53_07570), trpB (C1M53_09940); tryptophan synthase beta chain: trpB (C1M53_20055).
* D-Glycerate <=> Hydroxypyruvate. D-Glycerate + NAD+ <=> Hydroxypyruvate + NADH + H+ (R01388, EC 1.1.1.81). Catalysed by glyoxylate/hydroxypyruvate reductase: C1M53_11220.
* D-Glycerate <=> Hydroxypyruvate. D-Glycerate + NADP+ <=> Hydroxypyruvate + NADPH + H+ (R01392, EC 1.1.1.79, 1.1.1.81). Catalysed by glyoxylate/hydroxypyruvate reductase: C1M53_11220.
* D-Glycerate => 2-Phospho-D-glycerate. D-Glycerate + ATP <=> 2-Phospho-D-glycerate + ADP (R08572, EC 2.7.1.165). Catalysed by glycerate 2-kinase: C1M53_02865.
* 2-Phospho-D-glycerate <=> 3-Phospho-D-glycerate (R01518, EC 5.4.2.11). Catalysed by 2,3-bisphosphoglycerate-dependent phosphoglycerate mutase: C1M53_10490; 2,3-bisphosphoglycerate-dependent phosphoglycerate mutase: C1M53_15335.

Compounds on the reference map, across all species
CO2; Ammonia; Pyruvate; Glycine; Glyoxylate; L-Aspartate; L-Serine; L-Tryptophan; L-Cysteine; Tetrahydrofolate; 2-Oxobutanoate; Choline; 5,10-Methylenetetrahydrofolate; Hydroxypyruvate; L-Threonine; 3-Phospho-D-glycerate; Sarcosine; D-Glycerate; L-Homoserine; Creatine; 5-Aminolevulinate; L-Aspartate 4-semialdehyde; Methylglyoxal; Betaine aldehyde; Guanidinoacetate; 2-Phospho-D-glycerate; Betaine; D-Serine; 1,3-Diaminopropane; O-Phospho-L-serine; N,N-Dimethylglycine; O-Phospho-L-homoserine; [Protein]-S8-aminomethyldihydrolipoyllysine; Aminoacetone; Lipoylprotein; L-Cystathionine; Phosphatidylserine; Dihydrolipoylprotein; 4-Phospho-L-aspartate; (R)-1-Aminopropan-2-ol; 3-Phosphonooxypyruvate; L-2,4-Diaminobutanoate; L-2-Amino-3-oxobutanoic acid; L-Allothreonine; Ectoine; N(gamma)-Acetyldiaminobutyrate; 5-Hydroxyectoine; N(alpha)-Acetyl-L-2,4-diaminobutyrate; (2S,3S)-2-Acetamido-3-hydroxy-4-aminobutyrate; 4-Amino-L-allothreonine

Modules complete in this genome
* Serine biosynthesis, glycerate-3P => serine (M00020)
* Cysteine biosynthesis, homocysteine + serine => cysteine (M00338)
* Threonine biosynthesis, aspartate => homoserine => threonine (M00018)
* Betaine biosynthesis, choline => betaine (M00555)
* Glycine cleavage system (M00621)
* Betaine degradation, bacteria, betaine => pyruvate (M00975)
* Ectoine degradation, ectoine => aspartate (M00919)

Related pathways
* Glycolysis / Gluconeogenesis; Citrate cycle (TCA cycle); Purine metabolism; Alanine, aspartate and glutamate metabolism; Cysteine and methionine metabolism; Valine, leucine and isoleucine biosynthesis; Lysine biosynthesis; Arginine and proline metabolism; Cyanoamino acid metabolism; D-Amino acid metabolism; Glycerophospholipid metabolism; Sphingolipid metabolism; Pyruvate metabolism; Glyoxylate and dicarboxylate metabolism; Propanoate metabolism; Methane metabolism; Porphyrin metabolism; Sulfur metabolism
